Purine synthesis in Staphylococcus aureus M0240
Subsystem of AGORA2 Staphylococcus aureus M0240, a genome-scale metabolic model of Staphylococcus aureus M0240, version 2.01. It holds 11 reactions and 12 genes.

- N6-(1,2-Dicarboxyethyl)-AMP ⇌ AMP + Fumarate in the cytosol. adenylsuccinate lyase (EC 4.3.2.2), encoded by B956_RS17000. Rhea 16856; KEGG R01083; MetaNetX MNXR95493.
- (S)-2-[5-Amino-1-(5-phospho-D-ribosyl)imidazole-4-carboxamido]succinate ⇌ 5-Amino-1-(5-Phospho-D-ribosyl)imidazole-4-carboxamide + Fumarate in the cytosol. adenylosuccinate lyase (EC 4.3.2.2), encoded by B956_RS17000. MetaNetX MNXR95494.
- 10-Formyltetrahydrofolate + 5-Amino-1-(5-Phospho-D-ribosyl)imidazole-4-carboxamide ⇌ 5-Formamido-1-(5-phospho-D-ribosyl)imidazole-4-carboxamide + 5,6,7,8-Tetrahydrofolate in the cytosol. Phosphoribosylaminoimidazolecarboxamide Formyltransferase (EC 2.1.2.3), encoded by 1224923.3.950_12.peg. Rhea 22195; KEGG R04560; MetaNetX MNXR95639.
- H2O + IMP ⇌ 5-Formamido-1-(5-phospho-D-ribosyl)imidazole-4-carboxamide in the cytosol. IMP Cyclohydrolase (EC 2.1.2.3, 3.5.4.10), encoded by 1224923.3.950_12.peg. Rhea 18448; KEGG R01127; MetaNetX MNXR100783.
- L-glutamine + H2O + 5-Phospho-alpha-D-ribose 1-diphosphate → L-glutamate + Diphosphate + 5-Phospho-beta-D-ribosylamine in the cytosol. Glutamine Phosphoribosyldiphosphate Amidotransferase (EC 2.4.2.14), encoded by 1224923.3.947.peg. Rhea 14908; KEGG R01072; MetaNetX MNXR100287.
- ATP + Glycine + 5-Phospho-beta-D-ribosylamine → ADP + N1-(5-Phospho-D-ribosyl)glycinamide + H+ + phosphate in the cytosol. phosphoribosylglycinamide synthetase (EC 6.3.4.13), encoded by 1224923.3.951.peg. MetaNetX MNXR69784.
- 10-Formyltetrahydrofolate + N1-(5-Phospho-D-ribosyl)glycinamide → N2-Formyl-N1-(5-phospho-D-ribosyl)glycinamide + H+ + 5,6,7,8-Tetrahydrofolate in the cytosol. phosphoribosylglycinamide formyltransferase, irreversible (EC 2.1.2.2), encoded by 1224923.3.949_3.peg. MetaNetX MNXR2551.
- ATP + N2-Formyl-N1-(5-phospho-D-ribosyl)glycinamide + L-glutamine + H2O → ADP + 2-(Formamido)-N1-(5-phospho-D-ribosyl)acetamidine + L-glutamate + H+ + phosphate in the cytosol. Phosphoribosylformylglycinamidine Synthase (EC 6.3.5.3), encoded by 1224923.3.944_7.peg or 1224923.3.945_6.peg or 1224923.3.946_5.peg. MetaNetX MNXR103165.
- ATP + 2-(Formamido)-N1-(5-phospho-D-ribosyl)acetamidine → ADP + 5-amino-1-(5-phospho-D-ribosyl)imidazole + 2 H+ + phosphate in the cytosol. phosphoribosylaminoimidazole synthase (EC 6.3.3.1), encoded by 1224923.3.948_8.peg. MetaNetX MNXR103157.
- 5-amino-1-(5-phospho-D-ribosyl)imidazole + ATP + Bicarbonate → 5-amino-1-(5-phospho-D-ribosyl)imidazole-4-carboxylate + ADP + H+ + phosphate in the cytosol. Phosphoribosylaminoimidazole carboxylase (EC 4.1.1.21), encoded by 1224923.3.941_22.peg or 1224923.3.942_15.peg. MetaNetX MNXR79878.
- 5-amino-1-(5-phospho-D-ribosyl)imidazole-4-carboxylate + L-aspartate + ATP → (S)-2-[5-Amino-1-(5-phospho-D-ribosyl)imidazole-4-carboxamido]succinate + ADP + H+ + phosphate in the cytosol. phosphoribosylaminoimidazolesuccinocarboxamide synthase (EC 6.3.2.6), encoded by 1224923.3.943_10.peg. MetaNetX MNXR103158.